One subsystem of 357544.13 (emmamglass/PATHGENN), a genome-scale metabolic model of Helicobacter pylori HPAG1: 6 reactions and 7 genes.
The model file names no subsystems; reactions are grouped by the subsystem or pathway that their identifiers have in BiGG, VMH, KEGG or MetaCyc, so a group may be only a fragment of its pathway.
Identifiers like hpa:HPAG1_0087 are KEGG genes, often of other species, which seem to stand in for this genome's matching genes.

- FAD + L-Malate ⇌ FADH2 + Oxaloacetate in the cytosol. (S)-Malate:(acceptor) oxidoreductase (EC 1.1.5.4), encoded by hpa:HPAG1_0087.
- (R)-S-Lactoylglutathione + H2O ⇌ GSH + D-Lactate + H+ in the cytosol. Glyoxalase Ii (EC 3.1.2.6), encoded by hpe:HPELS_02450 or crs:FQB35_10115.
- H2O + ATP + Pyruvate → Phosphate + AMP + Phosphoenolpyruvate + 3 H+ in the cytosol. ATP:pyruvate, water phosphotransferase (EC 2.7.9.2), encoded by hpa:HPAG1_0120.
- H2O + Acetylphosphate → Phosphate + Acetate + H+ in the cytosol. Acylphosphatase (EC 3.6.1.7), encoded by cma:Cmaq_1977.
- ATP + Acetate → Acetyl adenylate + PPi in the cytosol. ATP:acetate adenylyltransferase (EC 6.2.1.1), encoded by hpa:HPAG1_0402 or lok:Loa_02491.
- CoA + Acetyl adenylate ⇌ AMP + Acetyl-CoA + H+ in the cytosol. Acetyl Adenylate:Coa Acetyltransferase (EC 6.2.1.1), encoded by hpa:HPAG1_0402 or lok:Loa_02491.

Genes: hpa:HPAG1_0087, hpa:HPAG1_0402, lok:Loa_02491, hpe:HPELS_02450, crs:FQB35_10115, hpa:HPAG1_0120, cma:Cmaq_1977

Subsystem: Pyruvate metabolism